LF_bin_14_pep (JianfengLiu1/Biohydrogen_GEMs_iMeta): Glutamate metabolism
Organism: an organism or community that the file does not name
4 reactions and 3 genes.
The model file names no subsystems; reactions are grouped by the subsystem or pathway that their identifiers have in BiGG, VMH, KEGG or MetaCyc, so a group may be only a fragment of its pathway.

1. Glutaminase (GLUN), EC 1.4.1.13, 1.4.7.1, 3.5.1.2, 3.5.1.38, 4.3.3.6, 6.3.4.2, 6.3.5.2, 6.3.5.4, 6.3.5.5
   L-Glutamine + H2O => L-Glutamate + Ammonium  (cytosol)
   Genes: LF_bin_14_GM000051 or LF_bin_14_GM001004

2. Glutamate dehydrogenase (NADP) (GLUDy), EC 1.4.1.13, 1.4.1.3, 1.4.1.4
   L-Glutamate + H2O + NADP+ <=> 2-Oxoglutarate + H+ + NADPH + Ammonium  (cytosol)

3. Glutamate synthase  NADH2 (GLUSx), EC 1.4.1.14
   2-Oxoglutarate + L-Glutamine + H+ + NADH => 2 L-Glutamate + NAD+  (cytosol)
   Genes: LF_bin_14_GM000051 or LF_bin_14_GM000881

4. Glutamate synthase (NADPH) (GLUSy), EC 1.4.1.13
   2-Oxoglutarate + L-Glutamine + H+ + NADPH => 2 L-Glutamate + NADP+  (cytosol)
   Genes: LF_bin_14_GM000051 or LF_bin_14_GM000881